ROS detoxification in Gordonia terrae C-6
Subsystem of AGORA 1.03 Gordonia terrae C-6, a genome-scale metabolic model of Gordonia terrae C-6. It holds 3 reactions and 7 genes.

1. Superoxide Dismutase, EC 1.15.1.1
   2 proton + 2 superoxide → Hydrogen peroxide + O2  (cytosol)
   Genes: ((g.31992.CDS.3415)) or ((g.31992.CDS.3278))

2. hydrogen peroxide reductase (thioredoxin), EC 1.11.1.15, 1.11.1.16
   Hydrogen peroxide + Reduced thioredoxin → 2 Water + Oxidized thioredoxin  (cytosol)
   Genes: g.31992.CDS.3487 or g.31992.CDS.2257

3. Hydrogen-Peroxide:Hydrogen-Peroxide Oxidoreductase Ec:1.11.1.6
   2 Hydrogen peroxide → 2 Water + O2  (cytosol)
   Genes: ((g.31992.CDS.4280 or g.31992.CDS.4380 or g.31992.CDS.2596)) or ((g.31992.CDS.4380 or g.31992.CDS.4280 or g.31992.CDS.2596))